Reactions with no subsystem in Staphylococcus aureus subsp aureus CIG1835
Subsystem of AGORA2 Staphylococcus aureus subsp aureus CIG1835, a genome-scale metabolic model of Staphylococcus aureus subsp aureus CIG1835, version 2.01. It holds 15 reactions and 20 genes.

1. ATP synthase (four protons for one ATP), EC 3.6.3.14
   ADP [cytosol] + 4 proton [extracellular space] + hydrogenphosphate [cytosol] → ATP [cytosol] + Water [cytosol] + 3 proton [cytosol]
   Genes: unknown gene and DH60_RS16325 and DH60_RS16320 and DH60_RS16335 and unknown gene and DH60_RS16330 and unknown gene and DH60_RS16340 and unknown gene

2. cytochrome oxidase bd (ubiquinol-8: 2 protons), EC 1.10.3.14
   2 proton [cytosol] + 0.5 O2 [cytosol] + Ubiquinol-8 [cytosol] → Water [cytosol] + 2 proton [extracellular space] + Ubiquinone-8 [cytosol]
   Genes: 931441.3.1166_17.peg or 931441.3.1167.peg

3. hydrogenase (ubiquinone-8: 2 protons), EC 1.12.99.6
   Hydrogen [cytosol] + 2 proton [cytosol] + Ubiquinone-8 [cytosol] → 2 proton [extracellular space] + Ubiquinol-8 [cytosol]
   Genes: unknown gene and DH60_RS09895 and unknown genes

4. NADH dehydrogenase (ubiquinone-8 ), EC 1.6.5.3
   proton + Nicotinamide adenine dinucleotide - reduced + Ubiquinone-8 → Nicotinamide adenine dinucleotide + Ubiquinol-8  (cytosol)
   Genes: (DH60_RS09190 or DH60_RS09175) or DH60_RS07340

5. Nitrate reductase (Ubiquinol-8), EC 1.7.99.4
   2 proton [cytosol] + Nitrate [cytosol] + Ubiquinol-8 [cytosol] → Water [cytosol] + 2 proton [extracellular space] + Nitrite [cytosol] + Ubiquinone-8 [cytosol]
   Genes: 931441.3.1586_3.peg or 931441.3.1587_4.peg or 931441.3.1588_2.peg or 931441.3.1589_1.peg

6. nitrite Reductase (NADH), EC 1.7.1.15
   5 proton + 3 Nicotinamide adenine dinucleotide - reduced + Nitrite → 2 Water + 3 Nicotinamide adenine dinucleotide + Ammonium  (cytosol)
   Genes: 931441.3.1591_52.peg

7. Nitrite reductase (NADP), EC 1.7.1.4
   5 proton + 3 Nicotinamide adenine dinucleotide phosphate - reduced + Nitrite → 2 Water + 3 Nicotinamide adenine dinucleotide phosphate + Ammonium  (cytosol)
   Genes: 931441.3.1591_52.peg

8. Cytochrome oxidase, proton pump (Menaquinol), EC 1.10.3.12
   4 proton [cytosol] + Menaquinol 8 [cytosol] + 0.5 O2 [cytosol] → Water [cytosol] + 4 proton [extracellular space] + Menaquinone 8 [cytosol]
   Genes: 931441.3.1139_10.peg or 931441.3.1140_9.peg or 931441.3.1141_11.peg or 931441.3.1142_12.peg

9. NADH dehydrogenase (menaquinone-8 & 0 protons), EC 1.6.5.3
   proton + Menaquinone 8 + Nicotinamide adenine dinucleotide - reduced → Menaquinol 8 + Nicotinamide adenine dinucleotide  (cytosol)
   Genes: (DH60_RS09190 or DH60_RS09175) or DH60_RS07340

10. cytochrome oxidase bd (menaquinol-8: 2 protons), EC 1.10.3.12
   2 proton [cytosol] + Menaquinol 8 [cytosol] + 0.5 O2 [cytosol] → Water [cytosol] + 2 proton [extracellular space] + Menaquinone 8 [cytosol]
   Genes: 931441.3.1166_17.peg or 931441.3.1167.peg

11. bio1
   0.0079397 10-Formyltetrahydrofolate + 0.0079397 2-Demethylmenaquinone 8 + 0.0079397 5-Methyltetrahydrofolate + 0.0079397 acyl carrier protein + 0.0018061 Peptidoglycan polymer (n subunits) + 0.0079397 Adenosylcobalamin + 0.0018061 Anteisoheptadecanoyllipoteichoic acid (n=24), linked, unsubstituted + 0.0018061 Anteisoheptadecanoyllipoteichoic acid (n=24), linked, N-acetyl-D-glucosamine + 0.0018061 Anteisoheptadecanoyllipoteichoic acid (n=24), linked, D-alanine substituted + 0.0018061 Anteisoheptadecanoyllipoteichoic acid (n=24), linked, glucose substituted + 0.26756 L-alanine + 0.0079397 S-Adenosyl-L-methionine + 0.1934 L-arginine + 0.14833 L-asparagine + 0.14833 L-aspartate + 41.2914 ATP + 0.0079397 calcium(2+) + 0.0079397 Chloride + 0.0085871 cardiolipin (tetraoctadecanoyl, n-C18:0) + 0.0085871 cardiolipin (14-methyl-hexadecanoyl, anteiso-C17) + 0.0085871 cardiolipin (15-methyl-hexadecanoyl, iso-C17) + 0.0079397 Coenzyme A + 0.0079397 Co2+ + 0.026124 CTP + 0.0079397 Cu2+ + 0.056954 L-cysteine + 0.018062 dATP + 0.008816 dCTP + 0.008816 dGTP + DNA replication + 0.018062 dTTP + 0.0079397 Flavin adenine dinucleotide oxidized + 0.0079397 Fe2+ + 0.0079397 Fe3+ + 0.261 L-glutamine + 0.261 L-glutamate + 0.40933 Glycine + 0.0018061 glycerol teichoic acid (n=45), linked, unsubstituted + 0.0018061 glycerol teichoic acid (n=45), linked, D-ala substituted + 0.0018061 glycerol teichoic acid (n=45), linked, glucose substituted + 0.0079397 Reduced glutathione + 0.042403 GTP + 41.257 proton + 0.081948 L-histidine + 0.0018061 Isoheptadecanoyllipoteichoic acid (n=24), linked, unsubstituted + 0.0018061 Isoheptadecanoyllipoteichoic acid (n=24), linked, N-acetyl-D-glucosamine + 0.0018061 Isoheptadecanoyllipoteichoic acid (n=24), linked, D-alanine substituted + 0.0018061 Isoheptadecanoyllipoteichoic acid (n=24), linked, glucose substituted + 0.27043 L-isoleucine + 0.0079397 potassium + 0.34746 L-leucine + 0.3237 L-lysine + 0.1135 L-methionine + 0.0079397 magnesium + 0.0079397 Mn2+ + 0.0079397 Menaquinone 8 + 0.0079397 Nicotinamide adenine dinucleotide + 0.0079397 Nicotinamide adenine dinucleotide phosphate + 0.0085871 phosphatidylethanolamine (dioctadecanoyl, n-C18:0) + 0.0085871 Phosphatidylethanolamine (14-methyl-hexadecanoyl, anteiso-C17) + 0.0085871 Phosphatidylethanolamine (15-methyl-hexadecanoyl, iso-C17) + 0.0085871 Phosphatidylglycerol (dioctadecanoyl, n-C18:0) + 0.0085871 Phosphatidylglycerol (14-methyl-hexadecanoyl, anteiso-C17) + 0.0085871 Phosphatidylglycerol (15-methyl-hexadecanoyl, iso-C17) + 0.17619 L-phenylalanine + 0.0079397 Protoheme + 0.16103 L-proline + Protein biosynthesis + 0.0079397 Putrescine + 0.0079397 Pyridoxal 5-phosphate + 0.0079397 Ubiquinone-8 + 0.0079397 Riboflavin + RNA transcription + 0.21675 L-serine + 0.0079397 Siroheme + 0.0079397 sulfate + 0.0079397 Spermidine + 0.0018061 Stearoyllipoteichoic acid (n=24), linked, unsubstituted + 0.0018061 Stearoyllipoteichoic acid (n=24), linked, N-acetyl-D-glucosamine + 0.0018061 Stearoyllipoteichoic acid (n=24), linked, D-alanine substituted + 0.0018061 Stearoyllipoteichoic acid (n=24), linked, glucose substituted + 0.0018061 minor teichoic acid (acetylgalactosamine glucose phosphate, n=30) + 0.001806 teichuronic acid (GlcA + GalNac, 45 repeating unit) + 0.0079397 5,6,7,8-Tetrahydrofolate + 0.0079397 Thiamine diphosphate + 0.18684 L-threonine + 0.054496 L-tryptophan + 0.11104 L-tyrosine + 0.0018061 Undecaprenyl diphosphate + 0.001806 UDP-D-glucuronate + 0.028225 UTP + 0.30772 L-valine + 0.0079397 Zinc → 0.0072242 Peptidoglycan polymer (n-1 subunits) + 41.257 ADP + 0.0079397 apoprotein + Produced biomass + 0.0079397 Cobinamide + 0.0079397 5,6-Dimethylbenzimidazole + 45.354 Water + 41.2491 hydrogenphosphate + 0.1849 Diphosphate  (cytosol)

12. Nitrate reductase (Menaquinol-8), EC 1.7.99.4
   2 proton [cytosol] + Menaquinol 8 [cytosol] + Nitrate [cytosol] → Water [cytosol] + 2 proton [extracellular space] + Menaquinone 8 [cytosol] + Nitrite [cytosol]
   Genes: 931441.3.1586_3.peg or 931441.3.1587_4.peg or 931441.3.1588_2.peg or 931441.3.1589_1.peg

13. Trimethylamine N-oxide reductase (menaquinol 8), EC 1.6.6.9
   proton + Menaquinol 8 + Trimethylamine N-oxide → Water + Menaquinone 8 + trimethylamine  (cytosol)

14. NADH dehydrogenase (demethylmenaquinone-8 & 0 protons), EC 1.6.5.3
   2-Demethylmenaquinone 8 + proton + Nicotinamide adenine dinucleotide - reduced → 2-Demethylmenaquinol 8 + Nicotinamide adenine dinucleotide  (cytosol)
   Genes: (DH60_RS09190 or DH60_RS09175) or DH60_RS07340

15. Trimethylamine N-oxide reductase (demethylmenaquinol 8), EC 1.6.6.9
   2-Demethylmenaquinol 8 + proton + Trimethylamine N-oxide → 2-Demethylmenaquinone 8 + Water + trimethylamine  (cytosol)

Genes: DH60_RS16325, DH60_RS16320, DH60_RS16335, DH60_RS16330, DH60_RS16340, 931441.3.1139_10.peg, 931441.3.1140_9.peg, 931441.3.1141_11.peg, 931441.3.1142_12.peg, 931441.3.1166_17.peg, 931441.3.1167.peg, DH60_RS09895, DH60_RS09190, DH60_RS09175, DH60_RS07340, 931441.3.1586_3.peg, 931441.3.1587_4.peg, 931441.3.1588_2.peg, 931441.3.1589_1.peg, 931441.3.1591_52.peg